Model Exported from COBRA Toolbox (medeirosfilho1/Integration-paeruginosa): Vitamin B6 metabolism
Organism: Pseudomonas aeruginosa PAO1
4 reactions and 1 gene.
The model file names no subsystems; reactions are grouped by the subsystem or pathway that their identifiers have in BiGG, VMH, KEGG or MetaCyc, so a group may be only a fragment of its pathway.

1. PDX5PO_f
   O2 + Pyridoxine 5'-phosphate => H+ + Hydrogen peroxide + Pyridoxal 5'-phosphate  (cytoplasm)
   Genes: pdxH

2. PDX5PO_b
   H+ + Hydrogen peroxide + Pyridoxal 5'-phosphate => O2 + Pyridoxine 5'-phosphate  (cytoplasm)
   Genes: pdxH

3. Pyridoxine oxidase (PYDXNO_f), EC 1.1.3.12, 1.4.3.5
   O2 + Pyridoxine => Hydrogen peroxide + Pyridoxal  (cytoplasm)
   Genes: pdxH

4. Pyridoxine oxidase (PYDXNO_b), EC 1.1.3.12, 1.4.3.5
   Hydrogen peroxide + Pyridoxal => O2 + Pyridoxine  (cytoplasm)
   Genes: pdxH